Methylglyoxal Metabolism in Escherichia coli str. K-12 substr. MG1655
Subsystem of model (coltonlloyd/OptAux), a genome-scale metabolic model of Escherichia coli str. K-12 substr. MG1655. It holds 9 reactions and 8 genes.

1. Aminoacetone:oxygen oxidoreductase(deaminating)(flavin-containing), EC 1.4.3.21, 1.4.3.4, 1.4.3.6
   O2 + H2O + Aminoacetone → Hydrogen peroxide + Methylglyoxal + Ammonium  (cytosol)

2. Aldose reductase (methylglyoxal), EC 1.1.1, 1.1.1.-
   Nicotinamide adenine dinucleotide phosphate - reduced + H+ + Methylglyoxal → Acetol + Nicotinamide adenine dinucleotide phosphate  (cytosol)
   Genes: dkgA [b3012] or dkgB [b0207] or yeaE [b1781] or gpr [b3001]

3. Glyoxalase III, EC 4.2.1.130
   H2O + Methylglyoxal → D-Lactate + H+  (cytosol)

4. D-Lactaldehyde:NAD+ 1-oxidoreductase, EC 1.1.1.78, 1.1.1.79
   Nicotinamide adenine dinucleotide - reduced + H+ + Methylglyoxal → Nicotinamide adenine dinucleotide + D-Lactaldehyde  (cytosol)
   Genes: gldA [b3945]

5. Lacaldehyde reductase (R-propane-1,2-diol forming), EC 1.1.1.77
   D-Lactaldehyde + Nicotinamide adenine dinucleotide - reduced + H+ ⇌ Nicotinamide adenine dinucleotide + (R)-Propane-1,2-diol  (cytosol)

6. L-Lactaldehyde:NADP+ 1-oxidoreductase, EC 1.1.1.283, 1.2.1.49
   Nicotinamide adenine dinucleotide phosphate - reduced + H+ + Methylglyoxal → L-Lactaldehyde + Nicotinamide adenine dinucleotide phosphate  (cytosol)

7. Lactoylglutathione lyase, EC 4.4.1.5
   Reduced glutathione + Methylglyoxal → (R)-S-Lactoylglutathione  (cytosol)
   Genes: gloA [b1651]

8. Hydroxyacylglutathione hydrolase, EC 3.1.2.6
   H2O + (R)-S-Lactoylglutathione → D-Lactate + Reduced glutathione + H+  (cytosol)
   Genes: gloB [b0212]

9. Methylglyoxal synthase, EC 4.2.3.3
   Dihydroxyacetone phosphate → Phosphate + Methylglyoxal  (cytosol)
   Genes: mgsA [b0963]